D-Glutamine and D-glutamate metabolism in Anaerotruncus colihominis
Subsystem of 169435.0 (lanl/friendlyNets), a genome-scale metabolic model of Anaerotruncus colihominis. It holds 3 reactions and 3 genes.
The model file names no subsystems; reactions are grouped by the subsystem or pathway that their identifiers have in BiGG, VMH, KEGG or MetaCyc, so a group may be only a fragment of its pathway.

reaction | equation | compartment | EC | gene rule | PMID
rxn02286_c0: UDP-N-acetylmuramate:L-alanine ligase (ADP-forming) | UDP-MurNAc + ATP + L-Alanine -> UDP-N-acetylmuramoyl-L-alanine + ADP + Phosphate + H+ | cytosol | 6.3.2.8 | murC | -
rxn02008_c0: UDP-N-acetylmuramoyl-L-alanine:D-glutamate ligase(ADP-forming) | D-Glutamate + ATP + UDP-N-acetylmuramoyl-L-alanine -> ADP + Phosphate + H+ + UDP-N-acetylmuramoyl-L-alanyl-D-glutamate | cytosol | 6.3.2.9 | murD | -
rxn00193_c0: glutamate racemase | L-Glutamate <-> D-Glutamate | cytosol | 5.1.1.3 | murI | -